One subsystem of reduced_model_S8 (LewisLabUCSD/iCHO3K), a genome-scale metabolic model of an organism or community that the file does not name: 22 reactions and 28 genes.

- citrate <=> h2o + cis-aconitate in the cytosol. Aconitase (half-reaction A, Citrate hydro-lyase) (EC 4.2.1.3), encoded by Aco1.
- isocitrate <=> h2o + cis-aconitate in the cytosol. Aconitase (half-reaction B, Isocitrate hydro-lyase) (EC 4.2.1.3), encoded by Aco1.
- citrate <=> isocitrate in the cytosol. aconitase (EC 4.2.1.3), encoded by Aco1.
- NADP+ + isocitrate <=> H+ + NADPH + oxalatosuccinate(3-) in the cytosol. isocitrate dehydrogenase (NADP) (EC 1.1.1.42), encoded by Idh1 or LOC100761102.
- NADP+ + isocitrate => 2-oxoglutarate + co2 + NADPH in the cytosol. isocitrate dehydrogenase (NADP), encoded by Idh1 or LOC100761102.
- fumarate + h2o <=> (s)-malate(2-) in the cytosol. fumarase (EC 4.2.1.2), encoded by Fh.
- NAD+ + (s)-malate(2-) <=> H+ + NADH + oxaloacetate in the cytosol. malate dehydrogenase (EC 1.1.1.299, 1.1.1.37), encoded by Mdh1b or Mdh1.
- isocitrate + NADP+ => 2-oxoglutarate + co2 + NADPH in the peroxisome. Isocitrate dehydrogenase (NADP+) (EC 1.1.1.42), encoded by Idh1 or LOC100761102.
- (s)-malate(2-) + NAD+ <=> oxaloacetate + H+ + NADH in the peroxisome. malate dehydrogenase, peroxisomal, encoded by Mdh1b or Mdh1.
- succinate + ubiquinone-10 => ubiquinol-10 + fumarate in the mitochondrion. Succinate:Ubiquinone Oxidoreductase, encoded by Sdha and Sdhb and Sdhc and Sdhd.
- h2o + fumarate <=> (s)-malate(2-) in the mitochondrion. fumarase, mitochondrial (EC 4.2.1.2), encoded by Fh.
- NAD+ + (s)-malate(2-) <=> H+ + oxaloacetate + NADH in the mitochondrion. malate dehydrogenase, mitochondrial (EC 1.1.1.299, 1.1.1.37), encoded by Mdh2.
- h2o + acetyl-coa + oxaloacetate => CoA + H+ + citrate in the mitochondrion. citrate synthase (EC 2.3.3.1, 2.3.3.16, 2.3.3.3), encoded by Cs.
- citrate <=> h2o + cis-aconitate in the mitochondrion. Aconitase (half-reaction A, Citrate hydro-lyase), encoded by Aco2.
- isocitrate <=> h2o + cis-aconitate in the mitochondrion. Aconitase (half-reaction B, Isocitrate hydro-lyase), encoded by Aco2.
- citrate <=> isocitrate in the mitochondrion. Aconitate hydratase (EC 4.2.1.3), encoded by Aco2.
- NAD+ + isocitrate => 2-oxoglutarate + NADH + co2 in the mitochondrion. Isocitrate dehydrogenase (NAD+) (EC 1.1.1.286, 1.1.1.41), encoded by (Idh3a and Idh3b and Idh3g) or LOC100772968.
- CoA + 2-oxoglutarate + NAD+ => NADH + co2 + succinyl-coa in the mitochondrion. 2-oxoglutarate dehydrogenase (EC 1.2.1.52, 1.2.4.2, 1.8.1.4), encoded by (Dld or LOC113833384) and Dlst and (Ogdh or Ogdhl).
- CoA + succinate + gtp c10h12n5o14p3 <=> phosphate + succinyl-coa + gdp c10h12n5o11p2 in the mitochondrion. Succinate--CoA ligase (GDP-forming) (EC 6.2.1.4), encoded by Suclg1 and Suclg2.
- CoA + succinate + atp c10h12n5o13p3 <=> adp c10h12n5o10p2 + phosphate + succinyl-coa in the mitochondrion. Succinate--CoA ligase (ADP-forming) (EC 6.2.1.5), encoded by Suclg1 and Sucla2.
- NADP+ + isocitrate <=> 2-oxoglutarate + co2 + NADPH in the mitochondrion. Isocitrate dehydrogenase (NADP+), encoded by Idh2 or LOC100764431.
- l-alanine + 2-oxoglutarate <=> pyruvate + l-glutamate(1-) in the mitochondrion. L-Alanine:2-oxoglutarate aminotransferase Glutamate metabolism / Alanine and aspartate metabolism EC:2.6.1.2, encoded by Gpt2.

Subsystem: CITRIC ACID CYCLE